Fluorobenzoate degradation in Legionella lansingensis
Subsystem of 45067.5 (emmamglass/ProbioticsAndWomensHealth), a genome-scale metabolic model of Legionella lansingensis. It holds 3 reactions and 3 genes.
The model file names no subsystems; reactions are grouped by the subsystem or pathway that their identifiers have in BiGG, VMH, KEGG or MetaCyc, so a group may be only a fragment of its pathway.
The model names genes by KEGG entries, such as cgl:NCgl2318. These are probably homologs, not this organism's own genes.

- 4-Fluoromuconolactone -> 3-Fluoro-cis,cis-muconate + H+ in the cytosol. 4-fluoromuconolactone lyase (decyclizing) (EC 5.5.1.1), encoded by cgl:NCgl2318.
- 5-Fluoromuconolactone + H2O <-> F- + 2 H+ + Maleylacetate in the cytosol. 5-fluoromuconolactone lactonohydrolase (EC 3.1.1.45), encoded by ann:EH233_18185 or age:AA314_09908.
- H2O + 4-Fluoromuconolactone <-> 2 H+ + F- + Maleylacetate in the cytosol. 4-fluoromuconolactone lactonohydrolase (EC 3.1.1.45), encoded by ann:EH233_18185 or age:AA314_09908.